Nucleotide interconversion in Homo sapiens
Subsystem of biomass (sysbiolux/ISB705MetabolicNetworkModeling), a genome-scale metabolic model of Homo sapiens. It holds 71 reactions and 105 genes.

1. "Adenylate Kinase, Mitochondrial", EC 2.7.4.3
   ATP + AMP <=> 2 ADP  (mitochondrion)
   Genes: AK4 or AK4 or AK2 or AK2 or AK2 or AK4

2. Adenylate Cyclase, EC 4.6.1.1
   ATP => Pyrophosphate + Cyclic AMP  (cytosol)
   Genes: ADCY6 or ADCY10 or ADCY3 or ADCY6 or ADCY8 or ADCY2 or ADCY7 or ADCY1 or ADCY4 or ADCY9 or ADCY5

3. "3', 5'-Cyclic-Nucleotide Phosphodiesterase", EC 3.1.4.17, 3.1.4.53
   H2O + Cyclic AMP => Hydrogen Ion + AMP  (cytosol)
   Genes: PDE3A or PDE4B or PDE8A or PDE1B or PDE7A or PDE4C or PDE7A or PDE1C or PDE4D or PDE1A or PDE3B or PDE8A or PDE10A or PDE8A or PDE3B or PDE4A or PDE2A or PDE1A or PDE8A or PDE8A or PDE7B or PDE11A or PDE8B

4. Adenosine Monophosphate Deaminase, EC 3.5.4.17, 3.5.4.6
   Hydrogen Ion + H2O + AMP => Ammonia + Inosinic acid  (cytosol)
   Genes: AMPD2 or AMPD1 or AMPD2 or AMPD3 or AMPD2

5. Adenylosuccinate Synthase, EC 6.3.4.4
   Inosinic acid + L-Aspartic acid + Guanosine triphosphate => 2 Hydrogen Ion + Phosphate + Adenylsuccinic acid + Guanosine diphosphate  (cytosol)
   Genes: ADSS2 or ADSS1 or ADSS1

6. Adenylosuccinate Lyase, EC 4.3.2.2
   Adenylsuccinic acid => AMP + Fumaric acid  (cytosol)
   Genes: ADSL or ADSL

7. Guanylate Kinase (GMP:ATP), EC 2.7.4.8
   ATP + Guanosine monophosphate <=> ADP + Guanosine diphosphate  (cytosol)
   Genes: GUK1

8. Nucleoside-Diphosphate Kinase (ATP:GDP), EC 2.7.4.6
   ATP + Guanosine diphosphate <=> ADP + Guanosine triphosphate  (cytosol)
   Genes: (NME3) or (NME2 and NME1) or (NME6) or (NME7) or (NME7) or (NME2 and NME1)

9. Guanylate Cyclase, EC 4.6.1.1, 4.6.1.2
   Guanosine triphosphate => Pyrophosphate + Cyclic GMP  (cytosol)
   Genes: (GUCY1A2 and GUCY1B1) or NPR2 or (GUCY1A1 and GUCY1B2) or GUCY2F or NPR2 or GUCY2C or NPR1 or (GUCY1A2 and GUCY1B2) or GUCY2D or (GUCY1A1 and GUCY1B1)

10. "3', 5'-Cyclic-Nucleotide Phosphodiesterase", EC 3.1.4.17, 3.1.4.35
   H2O + Cyclic GMP => Hydrogen Ion + Guanosine monophosphate  (cytosol)
   Genes: (PDE3A) or (PDE6C) or (PDE9A) or (PDE11A) or (PDE9A) or (PDE1A) or (PDE9A) or (PDE9A) or (PDE5A) or (PDE10A) or (PDE9A) or (PDE6A and PDE6B and PDE6H) or (PDE3B) or (PDE9A) or (PDE9A) or (PDE1C) or (PDE1A) or (PDE2A) or (PDE9A) or (PDE1B) or (PDE9A) or (PDE9A) or (PDE9A) or (PDE5A) or (PDE9A) or (PDE9A) or (PDE9A) or (PDE9A) or (PDE3B) or (PDE5A) or (PDE9A) or (PDE6A and PDE6C and PDE6B and PDE6D and PDE6G) or (PDE9A)

11. Sulfate Adenylyltransferase, EC 2.7.7.4
   Hydrogen Ion + ATP + Sulfate => Pyrophosphate + Adenosine phosphosulfate  (cytosol)
   Genes: PAPSS2 or PAPSS1

12. Adenylyl-Sulfate Kinase, EC 2.7.1.25
   ATP + Adenosine phosphosulfate => Hydrogen Ion + ADP + Phosphoadenosine phosphosulfate  (cytosol)
   Genes: PAPSS2 or PAPSS1

13. Thioredoxin Reductase (NADPH), EC 1.6.4.5, 1.8.1.9
   Hydrogen Ion + NADPH + Oxidized Thioredoxin => NADP + Reduced Thioredoxin  (cytosol)
   Genes: TXNRD1 or TXNRD1 or TXNRD1 or TXNRD1

14. 2-Deoxyadenosine 5-Diphosphate:Oxidized-Thioredoxin 2-Oxidoreductase, EC 1.17.4.1
   H2O + dGTP + Oxidized Thioredoxin <=> Guanosine triphosphate + Reduced Thioredoxin  (cytosol)
   Genes: RRM2B and RRM1 and RRM2

15. Adentylate Kinase (GTP), EC 2.7.4.10, 2.7.4.4
   AMP + Guanosine triphosphate <=> ADP + Guanosine diphosphate  (cytosol)
   Genes: AK5 or AK5

16. Ribonucleoside-Diphosphate Reductase (GDP), EC 1.17.4.1
   Guanosine diphosphate + Reduced Thioredoxin => H2O + dGDP + Oxidized Thioredoxin  (cytosol)
   Genes: (RRM1 and RRM2) or RRM2B

17. "Cytidylate Kinase (dCMP, dGTP)"
   dGTP + dCMP <=> dGDP + dCDP  (cytosol)
   Genes: CMPK1

18. Cytidylate Kinase (dCMP), EC 2.7.4.14
   Cytidine triphosphate + dCMP <=> dCDP + CDP  (cytosol)
   Genes: CMPK1

19. "Cytidylate Kinase (CMP, CTP)", EC 2.7.4.14
   Cytidine monophosphate + Cytidine triphosphate <=> 2 CDP  (cytosol)
   Genes: CMPK1

20. UMP Kinase (dCTP)
   Uridine 5'-monophosphate + dCTP <=> dCDP + Uridine 5'-diphosphate  (cytosol)
   Genes: CMPK1

21. UMP Kinase (UTP)
   Uridine triphosphate + Uridine 5'-monophosphate <=> 2 Uridine 5'-diphosphate  (cytosol)
   Genes: CMPK1

22. Ribonucleoside-Diphosphate Reductase (UDP), EC 1.17.4.1
   Uridine 5'-diphosphate + Reduced Thioredoxin => H2O + Oxidized Thioredoxin + dUDP  (cytosol)
   Genes: (RRM1 and RRM2) or RRM2B

23. DUTP:Cytidine 5-Phosphotransferase, EC 2.7.1.48
   Cytidine + Deoxyuridine triphosphate <=> Hydrogen Ion + Cytidine monophosphate + dUDP  (cytosol)
   Genes: UCK1 or UCK2

24. DUTP:Uridine 5-Phosphotransferase, EC 2.7.1.48
   Uridine + Deoxyuridine triphosphate <=> Hydrogen Ion + Uridine 5'-monophosphate + dUDP  (cytosol)
   Genes: UCK1 or UCK2 or UCKL1

25. Nucleoside-Diphosphate Kinase (ATP:dUDP), EC 2.7.4.6
   ATP + dUDP <=> ADP + Deoxyuridine triphosphate  (cytosol)
   Genes: NME4 or NME6

26. 2-Deoxyadenosine 5-Diphosphate:Oxidized-Thioredoxin 2-Oxidoreductase, EC 1.17.4.1
   H2O + Oxidized Thioredoxin + Deoxyuridine triphosphate <=> Reduced Thioredoxin + Uridine triphosphate  (cytosol)
   Genes: RRM2B and RRM1 and RRM2

27. 2-Deoxyadenosine 5-Diphosphate:Oxidized-Thioredoxin 2-Oxidoreductase, EC 1.17.4.1
   H2O + Oxidized Thioredoxin + dCTP <=> Cytidine triphosphate + Reduced Thioredoxin  (cytosol)
   Genes: RRM2B and RRM1 and RRM2

28. Ribonucleoside-Diphosphate Reductase (ADP), EC 1.17.4.1
   ADP + Reduced Thioredoxin => H2O + dADP + Oxidized Thioredoxin  (cytosol)
   Genes: (RRM1 and RRM2) or RRM2B

29. Adenylate Kinase (D Form)
   Deoxyadenosine monophosphate + Deoxyadenosine triphosphate <=> 2 dADP  (cytosol)
   Genes: AK5 or AK5

30. ATP:AMP Phosphotransferase Ec:2.7.4.11
   ATP + Deoxyadenosine monophosphate <=> ADP + dADP  (cytosol)
   Genes: AK2 or AK1 or AK7 or AK5 or AK4 or 100507855.1

31. CTP Synthase (NH3), EC 6.3.4.2
   Ammonia + ATP + Uridine triphosphate => 2 Hydrogen Ion + ADP + Phosphate + Cytidine triphosphate  (cytosol)
   Genes: CTPS1 or CTPS2

32. Xanthine:NAD+ Oxidoreductase, EC 1.17.1.4
   NAD + H2O + Hypoxanthine <=> Hydrogen Ion + NADH + Xanthine  (cytosol)
   Genes: XDH

33. ATP:dUMP Phosphotransferase, EC 3.2.1.18
   ATP + dUMP <=> ADP + dUDP  (cytosol)

34. Deoxyguanylate Kinase (dGMP:ATP), EC 2.7.4.12, 2.7.4.13, 2.7.4.8
   ATP + 2'-Deoxyguanosine 5'-monophosphate <=> ADP + dGDP  (cytosol)
   Genes: GUK1

35. IMP Dehydrogenase, EC 1.1.1.205
   NAD + H2O + Inosinic acid => Hydrogen Ion + NADH + Xanthylic acid  (cytosol)
   Genes: IMPDH1 or IMPDH2 or IMPDH1

36. GMP Synthase, EC 6.3.5.2
   H2O + ATP + L-Glutamine + Xanthylic acid => 2 Hydrogen Ion + L-Glutamic acid + Pyrophosphate + AMP + Guanosine monophosphate  (cytosol)
   Genes: GMPS

37. "Adenosine Kinase, Mitochondrial", EC 2.7.1.20, 2.7.1.74
   ATP + Adenosine => Hydrogen Ion + ADP + AMP  (mitochondrion)

38. "Deoxycytidine Kinase, Mitochondrial (ATP)", EC 2.7.1.145, 2.7.1.213, 2.7.1.74
   ATP + Deoxycytidine <=> Hydrogen Ion + ADP + dCMP  (mitochondrion)

39. ATP Diphosphohydrolase, EC 3.6.1.5
   2 H2O + ATP => 2 Hydrogen Ion + 2 Phosphate + AMP  (extracellular space)
   Genes: ENTPD2 or ENTPD2 or ENTPD1 or ENTPD3 or ENTPD6 or ENTPD5

40. "Cytidine Kinase (ATP), Mitochondrial", EC 2.7.1.213, 2.7.1.48
   ATP + Cytidine => Hydrogen Ion + ADP + Cytidine monophosphate  (mitochondrion)

41. "Cytidylate Kinase (CMP), Mitochondrial", EC 2.7.4.14, 2.7.4.25
   ATP + Cytidine monophosphate <=> ADP + CDP  (mitochondrion)
   Genes: CMPK2

42. "Nucleoside-Diphosphate Kinase (ATP:CDP), Mitochondrial", EC 2.7.4.6
   ATP + CDP <=> ADP + Cytidine triphosphate  (mitochondrion)
   Genes: NME4 or NME6

43. "Deoxycytidine Deaminase, Nuclear", EC 3.5.4.5
   H2O + Hydrogen Ion + Deoxycytidine => Ammonia + Deoxyuridine  (nucleus)
   Genes: AICDA

44. "Nucleoside-Diphosphatase (UDP), Endoplasmic Reticulum", EC 3.6.1.5, 3.6.1.6
   H2O + Uridine 5'-diphosphate => Hydrogen Ion + Phosphate + Uridine 5'-monophosphate  (endoplasmic reticulum)
   Genes: CANT1 or ENTPD5 or ENTPD4

45. "Nucleoside-Diphosphatase (UDP), Golgi Apparatus", EC 3.6.1.5, 3.6.1.6
   Uridine 5'-diphosphate + H2O => Hydrogen Ion + Phosphate + Uridine 5'-monophosphate  (Golgi apparatus)
   Genes: ENTPD4

46. "Nucleoside-Diphosphate Kinase (ATP:dTDP), Mitochondrial", EC 2.7.4.6
   ATP + dTDP => ADP + Thymidine 5'-triphosphate  (mitochondrion)
   Genes: NME4

47. "5'-Nucleotidase (AMP), Extracellular", EC 3.1.3.5
   H2O + AMP => Adenosine + Phosphate  (extracellular space)
   Genes: NT5E or NT5C

48. Thymidine Kinase (ATP:Thymidine), EC 2.7.1.145, 2.7.1.21
   ATP + Thymidine => Hydrogen Ion + ADP + 5-Thymidylic acid  (mitochondrion)
   Genes: TK2

49. Hypoxanthine:Oxygen Oxidoreductase, EC 1.17.3.2
   H2O + Oxygen + Hypoxanthine => Hydrogen peroxide + Xanthine  (cytosol)
   Genes: XDH

50. Adenylate Kinase, EC 2.7.4.3
   ATP + AMP <=> 2 ADP  (cytosol)
   Genes: AK4 or AK4 or AK2 or AK2 or AK2 or AK4

51. "3', 5'-Bisphosphate Nucleotidase", EC 3.1.3.7, 3.1.3.97
   H2O + "Adenosine 3',5'-diphosphate" => Phosphate + AMP  (cytosol)
   Genes: BPNT1

52. Deoxyuridine Phosphorylase, EC 2.4.2.1, 2.4.2.2, 2.4.2.3, 2.4.2.4
   Phosphate + Deoxyuridine <=> Uracil + Deoxyribose 1-phosphate  (cytosol)
   Genes: PNP or UPP2

53. Nucleoside-Diphosphate Kinase (ATP:IDP), EC 2.7.4.6
   ATP + IDP <=> ADP + Inosine triphosphate  (cytosol)
   Genes: (NME2 and NME1) or (NME1 and NME2)

54. 5'-Nucleotidase (AMP), EC 3.1.3.5
   H2O + AMP => Phosphate + Adenosine  (cytosol)
   Genes: NT5E or NT5C

55. Purine-Nucleoside Phosphorylase (Adenosine), EC 2.4.2.1
   Phosphate + Adenosine <=> Adenine + Ribose 1-phosphate  (cytosol)
   Genes: PNP

56. Adenosine Kinase, EC 2.7.1.20, 2.7.1.74
   ATP + Adenosine => Hydrogen Ion + ADP + AMP  (cytosol)

57. ADPribose Diphosphatase, EC 3.6.1.13
   H2O + Adenosine diphosphate ribose => 2 Hydrogen Ion + AMP + D-Ribose 5-phosphate  (cytosol)
   Genes: NUDT5

58. Thymidylate Synthase, EC 2.1.1.45
   dUMP + "5,10-Methylene-THF" => Dihydrofolic acid + 5-Thymidylic acid  (cytosol)
   Genes: TYMS

59. Deoxyadenosine Kinase, EC 2.7.1.145, 2.7.1.74, 2.7.1.76
   ATP + Deoxyadenosine => Hydrogen Ion + ADP + Deoxyadenosine monophosphate  (cytosol)

60. "Nucleoside-Diphosphatase (UTP), Extracellular", EC 3.6.1.15, 3.6.1.39, 3.6.1.5
   H2O + Uridine triphosphate => Hydrogen Ion + Phosphate + Uridine 5'-diphosphate  (extracellular space)
   Genes: CANT1 or ENTPD1 or ENTPD8 or ENTPD3

61. "Nucleoside-Diphosphatase (UDP), Extracellular", EC 3.6.1.5, 3.6.1.6
   H2O + Uridine 5'-diphosphate => Hydrogen Ion + Phosphate + Uridine 5'-monophosphate  (extracellular space)
   Genes: CANT1 or ENTPD1 or ENTPD8 or ENTPD3

62. "5'-Nucleotidase (UMP), Extracellular", EC 3.1.3.5
   H2O + Uridine 5'-monophosphate => Phosphate + Uridine  (extracellular space)
   Genes: NT5E

63. "Nucleoside-Diphosphate Kinase (ATP:dTDP), Nuclear", EC 2.7.4.6
   dTDP + ATP <=> Thymidine 5'-triphosphate + ADP  (nucleus)
   Genes: (NME2 and NME1) or (NME1 and NME2)

64. Nucleoside-Diphosphate Kinase (ATP:dTDP), EC 2.7.4.6
   ATP + dTDP <=> ADP + Thymidine 5'-triphosphate  (cytosol)
   Genes: NME4

65. Adentylate Kinase (GTP), EC 2.7.4.10, 2.7.4.4
   AMP + Guanosine triphosphate <=> ADP + Guanosine diphosphate  (mitochondrion)
   Genes: AK3

66. "Nucleoside-Diphosphate Kinase (ATP:GDP), Mitochondrial", EC 2.7.4.6
   ATP + Guanosine diphosphate <=> ADP + Guanosine triphosphate  (mitochondrion)
   Genes: NME4 or NME6

67. DUTP Diphosphatase, EC 3.6.1.-, 3.6.1.23, 3.6.1.9
   H2O + Deoxyuridine triphosphate => Hydrogen Ion + Pyrophosphate + dUMP  (mitochondrion)
   Genes: DUT or ITPA

68. "Uridylate Kinase (dUMP), Mitochondrial", EC 2.7.4.13, 2.7.4.4, 2.7.4.9
   ATP + dUMP <=> ADP + dUDP  (mitochondrion)
   Genes: DTYMK

69. "Nucleoside-Diphosphate Kinase (ATP:dUDP), Mitochondrial", EC 2.7.4.6
   ATP + dUDP <=> ADP + Deoxyuridine triphosphate  (mitochondrion)
   Genes: NME4 or NME6

70. ATP:Deoxyguanosine 5-Phosphotransferase, EC 2.7.1.113
   ATP + Deoxyguanosine => Hydrogen Ion + ADP + 2'-Deoxyguanosine 5'-monophosphate  (cytosol)
   Genes: DGUOK

71. 5'-Nucleotidase (dGMP), EC 3.1.3.5, 3.1.3.89
   H2O + 2'-Deoxyguanosine 5'-monophosphate => Phosphate + Deoxyguanosine  (cytosol)
   Genes: NT5C2 or NT5C or NT5C1B or NT5C1B or NT5C1A or NT5C3A or NT5E

Genes: AK4, AK2, AK3, AK5, ADCY6, ADCY10, ADCY3, ADCY8, ADCY2, ADCY7, ADCY1, ADCY4, ADCY9, ADCY5, PAPSS2, PAPSS1, ADSL, AMPD2, AMPD1, AMPD3, ENTPD2, ENTPD1, ENTPD3, ENTPD6, ENTPD5, CMPK1, CMPK2, AICDA, DUT, ITPA, GUCY1A2, GUCY1B1, NPR2, GUCY1A1, GUCY1B2, GUCY2F, GUCY2C, NPR1, GUCY2D, CANT1, ENTPD4, NME4, NME6, NT5E, NT5C, PDE3A, PDE4B, PDE8A, PDE1B, PDE7A, PDE4C, PDE1C, PDE4D, PDE1A, PDE3B, PDE10A, PDE4A, PDE2A, PDE7B, PDE11A, PDE8B, PDE6C, PDE9A, PDE5A, PDE6A, PDE6B, PDE6H, PDE6D, PDE6G, TK2, TXNRD1, DTYMK, XDH, DGUOK, RRM2B, RRM1, RRM2, UCK1, UCK2, UCKL1, ADSS2, ADSS1, BPNT1, CTPS1, CTPS2, PNP, UPP2, GUK1, GMPS, IMPDH1, IMPDH2, NME3, NME2, NME1, NME7, AK1, AK7, 100507855.1, NT5C2, NT5C1B, NT5C1A, NT5C3A, NUDT5, TYMS, ENTPD8